AP024503 (sDiegoMart/coralme): Porphyrin and chlorophyll metabolism
Organism: an organism or community that the file does not name
6 reactions and 6 genes.
The model file names no subsystems; reactions are grouped by the subsystem or pathway that their identifiers have in BiGG, VMH, KEGG or MetaCyc, so a group may be only a fragment of its pathway.

reaction | equation | compartment | EC | gene rule | PMID
PC6AR: Precorrin-6A reductase | H+ + NADPH + Precorrin 6A → NADP+ + Precorrin 6B | cytosol | 1.3.1.54, 1.3.1.106 | G_PA14_26460 | -
PC6YM: Precorrin-6Y C5,15-methyltransferase (decarboxylating) | 2 S-Adenosyl-L-methionine + Precorrin 6B → 2 H+ + CO2 + 2 S-Adenosyl-L-homocysteine + Precorrin 8 | cytosol | 2.1.1.132 | G_PA14_26480 | -
PC17M: Precorrin-3B C17-methyltransferase | S-Adenosyl-L-methionine + Precorrin 3B → 3 H+ + S-Adenosyl-L-homocysteine + Precorrin 4 | cytosol | 2.1.1.131, 3.7.1.12 | G_PA14_26530 | -
PC11M: Precorrin-4 C11-methyltransferase | S-Adenosyl-L-methionine + Precorrin 4 → H+ + S-Adenosyl-L-homocysteine + Precorrin 5 | cytosol | 2.1.1.133, 2.1.1.271 | G_PA14_25920 | -
PC20M: Precorrin-2 C20-methyltransferase | S-Adenosyl-L-methionine + Dihydrosirohydrochlorin → H+ + S-Adenosyl-L-homocysteine + Precorrin 3 A | cytosol | 2.1.1.130, 2.1.1.151 | G_PA14_26510 | -
CYRDAAT: Cob(I)yrinic acid a,c-diamide adenosyltransferase | ATP + H+ + Cob(I)yrinate a,c diamide → Inorganic triphosphate + Adenosyl cobyrinate diamide | cytosol | 2.5.1.17 | G_PA14_47790 | -